Transport, Peroxisomal in Saccharomyces cerevisiae S288C
Subsystem of Results_151012_ethanol_0.25_iMM904_NADcorrected_1127_FTHFLm_g_m_n_c (tlawrence3/Tasmanian-Devil), a genome-scale metabolic model of Saccharomyces cerevisiae S288C. It holds 12 reactions.
The model file names no subsystems; reactions are grouped by the subsystem or pathway that their identifiers have in BiGG, VMH, KEGG or MetaCyc, so a group may be only a fragment of its pathway.

1. Acetylcarnitine transport out of peroxisome
   O_Acetylcarnitine [peroxisome] => O_Acetylcarnitine [cytosol]

2. AKG transporter  peroxisome
   2_Oxoglutarate [cytosol] <=> 2_Oxoglutarate [peroxisome]

3. Aspartate glutamate peroxisomal shuttle
   L_Aspartate [cytosol] + L_Glutamate [peroxisome] <=> L_Aspartate [peroxisome] + L_Glutamate [cytosol]

4. Carnitine acetylcarnitine carrier  peroxisomal
   O_Acetylcarnitine [peroxisome] + L_Carnitine [cytosol] => O_Acetylcarnitine [cytosol] + L_Carnitine [peroxisome]

5. Carnitine transport into peroxsiome
   L_Carnitine [cytosol] => L_Carnitine [peroxisome]

6. Cystathione peroxisomal transport
   L_Cystathionine [cytosol] <=> L_Cystathionine [peroxisome]

7. Glyoxylate transport  peroxisomal
   Glyoxylate [cytosol] <=> Glyoxylate [peroxisome]

8. Homocysteine peroxisomal transport via proton symport
   L_Homocysteine [cytosol] <=> L_Homocysteine [peroxisome]

9. Oxidized thioredoxin peroxisomal transport via diffusion
   Oxidized_thioredoxin [cytosol] <=> Oxidized_thioredoxin [peroxisome]

10. Reduced thioredoxin peroxisomal transport via diffusion
   Reduced_thioredoxin [cytosol] <=> Reduced_thioredoxin [peroxisome]

11. Citratemalate antiport into peroxisome
   Citrate [peroxisome] + L_Malate [cytosol] <=> Citrate [cytosol] + L_Malate [peroxisome]

12. Malateoxaloacetate shuttle
   L_Malate [peroxisome] + Oxaloacetate [cytosol] <=> L_Malate [cytosol] + Oxaloacetate [peroxisome]